Cardiolipin Biosynthesis CL(16:0/18:1(9Z)/22:5(4Z,7Z,10Z,13Z,16Z)/14:0) (SMP0206307)

Organism: Homo sapiens
Category: Metabolite Pathway / Metabolic

Description
Cardiolipin (CL) is an important component of the inner mitochondrial membrane where it constitutes about 20% of the total lipid composition. It is essential for the optimal function of numerous enzymes that are involved in mitochondrial energy metabolism (Wikipedia). Cardiolipin biosynthesis occurs mainly in the mitochondria, but there also exists an alternative synthesis route for CDP-diacylglycerol that takes place in the endoplasmic reticulum. This second route may supplement this pathway. All membrane-localized enzymes are coloured dark green in the image. First, dihydroxyacetone phosphate (or glycerone phosphate) from glycolysis is used by the cytosolic enzyme glycerol-3-phosphate dehydrogenase [NAD(+)] to synthesize sn-glycerol 3-phosphate. Second, the mitochondrial outer membrane enzyme glycerol-3-phosphate acyltransferase esterifies an acyl-group to the sn-1 position of sn-glycerol 3-phosphate to form 1-acyl-sn-glycerol 3-phosphate (lysophosphatidic acid or LPA). Third, the enzyme 1-acyl-sn-glycerol-3-phosphate acyltransferase converts LPA into phosphatidic acid (PA or 1,2-diacyl-sn-glycerol 3-phosphate) by esterifying an acyl-group to the sn-2 position of the glycerol backbone. PA is then transferred to the inner mitochondrial membrane to continue cardiolipin synthesis. Fourth, magnesium-dependent phosphatidate cytidylyltransferase catalyzes the conversion of PA into CDP-diacylglycerol. Fifth, CDP-diacylglycerol--glycerol-3-phosphate 3-phosphatidyltransferase synthesizes phosphatidylglycerophosphate (PGP). Sixth, phosphatidylglycerophosphatase and protein-tyrosine phosphatase dephosphorylates PGP to form phosphatidylglycerol (PG). Last, cardiolipin synthase catalyzes the synthesis of cardiolipin by transferring a phosphatidyl group from a second CDP-diacylglycerol to PG. It requires a divalent metal cation cofactor.

Proteins
Glycerol-3-phosphate dehydrogenase [NAD(+)], cytoplasmic (GPD1, P21695); 1-Acyl-sn-glycerol-3-phosphate acyltransferase epsilon (AGPAT5, Q9NUQ2); Phosphatidate cytidylyltransferase 2 (CDS2, O95674); CDP-diacylglycerol--glycerol-3-phosphate 3-phosphatidyltransferase, mitochondrial (PGS1, Q32NB8); Phosphatidylglycerophosphatase and protein-tyrosine phosphatase 1 (PTPMT1, Q8WUK0); Cardiolipin synthase (CRLS1, Q9UJA2); Glycerol-3-phosphate acyltransferase

Genes in the diagram
GPAM

Metabolites
CDP-DG(16:0/18:1(9Z)); Coenzyme A; Cytidine monophosphate; Cytidine triphosphate; Dihydroxyacetone phosphate; Glycerol 3-phosphate; Hydrogen Ion; LysoPA(16:0/0:0); NAD; NADH; Oleoyl-CoA; PA(16:0/18:1(9Z)); PG(16:0/16:0); PGP(16:0/18:1(9Z)); Phosphate; Pyrophosphate; Water

Reactions among these elements
1. Dihydroxyacetone phosphate + NADH => Glycerol 3-phosphate + NAD; enzyme: Glycerol-3-phosphate dehydrogenase [NAD(+)], cytoplasmic (GPD1)
2. LysoPA(16:0/0:0) + Oleoyl-CoA => PA(16:0/18:1(9Z)) + Coenzyme A; enzyme: 1-Acyl-sn-glycerol-3-phosphate acyltransferase epsilon (AGPAT5)
3. Cytidine triphosphate + PA(16:0/18:1(9Z)) => Pyrophosphate + CDP-DG(16:0/18:1(9Z)); enzyme: Phosphatidate cytidylyltransferase 2 (CDS2)
4. CDP-DG(16:0/18:1(9Z)) + Glycerol 3-phosphate => PGP(16:0/18:1(9Z)) + Cytidine monophosphate; enzyme: CDP-diacylglycerol--glycerol-3-phosphate 3-phosphatidyltransferase, mitochondrial (PGS1)

References
PMID 16678169, PMID 21173190, PMID 22409430, PMID 18238778, PMID 16460752, PMID 24549054, PMID 7772607, PMID 14702039, PMID 17974005